One subsystem of AGORA2 Escherichia coli O111 H8 str CVM9574, a genome-scale metabolic model of Escherichia coli O111 H8 str CVM9574, version 2.01: 6 reactions and 3 genes.

1. carbamate hydro-lyase, EC 4.2.1.104
   Cyanate + H2O -> Carbamate  (cytosol)
   Genes: BC92_RS22240
   MetaNetX MNXR17227

2. carbamate hydro-lyase, EC 4.2.1.104
   Carbamate + 2 H+ <-> CO2 + Ammonium  (cytosol)
   Genes: BC92_RS22240
   MetaNetX MNXR81877

3. Cyanate C-N-lyase
   Cyanate + H+ + Bicarbonate <-> Carbamate + CO2  (cytosol)
   Genes: BC92_RS22240

4. nitric oxide dioxygenase, EC 1.14.12.17
   NADH + 2 Nitric oxide + 2 O2 -> H+ + NAD+ + 2 Nitrate  (cytosol)
   Genes: 1165943.3.2582_88.peg
   MetaNetX MNXR3849

5. nitric oxide dioxygenase, EC 1.14.12.17
   NADPH + 2 Nitric oxide + 2 O2 -> H+ + NADP+ + 2 Nitrate  (cytosol)
   Genes: 1165943.3.2582_88.peg
   MetaNetX MNXR3850

6. Ureidoglycolate hydrolase, EC 3.5.3.19
   H2O + 2 H+ + (-)-Ureidoglycolate -> CO2 + glyoxylate + 2 Ammonium  (cytosol)
   Genes: BC92_RS05955
   MetaNetX MNXR84388

Genes: BC92_RS22240, 1165943.3.2582_88.peg, BC92_RS05955

Subsystem: Nitrogen metabolism